# De Novo Triacylglycerol Biosynthesis TG(i-24:0/8:0/19:0) (SMP0042806, PW043710)

Organism: Homo sapiens
Category: Metabolic

## Steps
1. NADH + Dihydroxyacetone phosphate + Hydrogen Ion => NAD + Glycerol 3-phosphate; catalyst: Glycerol-3-phosphate dehydrogenase [NAD(+)], cytoplasmic (GPD1)
2. Isotetracosanoyl-CoA + Glycerol 3-phosphate => Coenzyme A + LPA(i-24:0/0:0); catalyst: Glycerol-3-phosphate acyltransferase 1, mitochondrial (GPAM)
3. LPA(i-24:0/0:0) + Octanoyl-CoA => Coenzyme A + PA(i-24:0/8:0); catalyst: 1-acyl-sn-glycerol-3-phosphate acyltransferase alpha (AGPAT1)
4. Water + PA(i-24:0/8:0) => DG(i-24:0/8:0/0:0) + Phosphate; catalyst: Phosphatidate phosphatase LPIN1 (LPIN1)
5. DG(i-24:0/8:0/0:0) + Nonadecanoyl-CoA => Coenzyme A + TG(i-24:0/8:0/19:0); catalyst: Diacylglycerol O-acyltransferase 1 (DGAT1)

## Linked pathways
Glycolysis via Dihydroxyacetone phosphate

## Proteins
Glycerol-3-phosphate acyltransferase 1, mitochondrial (GPAM, Q9HCL2); Glycerol-3-phosphate dehydrogenase [NAD(+)], cytoplasmic (GPD1, P21695); 1-acyl-sn-glycerol-3-phosphate acyltransferase alpha (AGPAT1, Q99943); Diacylglycerol O-acyltransferase 1 (DGAT1, O75907); Phosphatidate phosphatase LPIN1 (LPIN1, Q14693)

## Metabolites
Coenzyme A; DG(i-24:0/8:0/0:0); Dihydroxyacetone phosphate; Glycerol 3-phosphate; Hydrogen Ion; Isotetracosanoyl-CoA; LPA(i-24:0/0:0); NAD; NADH; Nonadecanoyl-CoA; Octanoyl-CoA; PA(i-24:0/8:0); Phosphate; TG(i-24:0/8:0/19:0); Water

## Description
A triglyceride (TG, triacylglycerol, TAG, or triacylglyceride) is an ester derived from glycerol and three fatty acids. Triglycerides are the main constituents of body fat in humans and other animals, as well as vegetable fat. They are also present in the blood to enable the bidirectional transference of adipose fat and blood glucose from the liver, and are a major component of human skin oils. (Wikipedia) De novo biosynthesis of triglycerides is also known as the phosphatidic acid pathway, and it is mainly associated with the liver and adipose tissue. All membrane-localized enzymes are coloured dark green in the image. First, dihydroxyacetone phosphate (or glycerone phosphate) from glycolysis is used by the cytosolic enzyme glycerol-3-phosphate dehydrogenase [NAD(+)] to synthesize sn-glycerol 3-phosphate. Second, the mitochondrial outer membrane enzyme glycerol-3-phosphate acyltransferase esterifies an acyl-group to the sn-1 position of sn-glycerol 3-phosphate to form 1-acyl-sn-glycerol 3-phosphate (lysophosphatidic acid or LPA). The next three steps are localized to the endoplasmic reticulum membrane. The enzyme 1-acyl-sn-glycerol-3-phosphate acyltransferase converts LPA into phosphatidic acid (1,2-diacyl-sn-glycerol 3-phosphate) by esterifying an acyl-group to the sn-2 position of the glycerol backbone. Next, magnesium-dependent phosphatidate phosphatase catalyzes the conversion of phosphatidic acid into diacylglycerol. Last, the enzyme diacylglycerol O-acyltransferase synthesizes triacylglycerol from diacylglycerol and a fatty acyl-CoA.

## References
PMID 18238778, PMID 21873652, PMID 16214399, PMID 8944226, PMID 24549054, PMID 7772607, PMID 14702039, PMID 17974005